Degradation of aromatic compounds - Bradyrhizobium sp. ORS 285
KEGG pathway bro01220
Organism: Bradyrhizobium sp. ORS 285 (Prokaryotes > Bacteria > Alphaproteobacteria > Bradyrhizobium)
Projected from a reference pathway through KEGG orthologs, so not all of it need apply to this organism.
Class: Pathway map

Microorganisms are known to be capable of degrading diverse chemical substances including man-made chemicals in the environment that are mostly aromatic compounds. This diagram illustrates combination patterns of reaction modules for biodegradation of aromatic compounds, consisting of three main types of ring dihydroxylation modules, followed by meta- or ortho-cleavage modules, together with an optional preprocessing module for converting methyl group to carboxyl group on the aromatic ring.

Homoprotocatechuate degradation, homoprotocatechuate => 2-oxohept-3-enedioate (module M00533, partly present):
1) 3,4-Dihydroxyphenylacetate => 2-Hydroxy-5-carboxymethylmuconate semialdehyde. 3,4-Dihydroxyphenylacetate + Oxygen <=> 2-Hydroxy-5-carboxymethylmuconate semialdehyde (R03303, EC 1.13.11.15). Catalysed by 3,4-dihydroxyphenylacetate 2,3-dioxygenase: hpcB (BRAD285_4460).
2) 2-Hydroxy-5-carboxymethylmuconate semialdehyde => 5-Carboxymethyl-2-hydroxymuconate. 2-Hydroxy-5-carboxymethylmuconate semialdehyde + NAD+ + H2O <=> 5-Carboxymethyl-2-hydroxymuconate + NADH + H+ (R04418, EC 1.1.1.312, 1.2.1.60). Catalysed by 5-carboxymethyl-2-hydroxymuconic-semialdehyde dehydrogenase: BRAD285_4743; 2-hydroxy-4-carboxymuconate semialdehyde hemiacetal dehydrogenase: ligC (BRAD285_4994).
3) 5-Carboxymethyl-2-hydroxymuconate <=> 5-Carboxy-2-oxohept-3-enedioate (R04379, EC 5.3.3.10). Catalysed by 5-carboxymethyl-2-hydroxymuconate isomerase: BRAD285_4742.
4) 5-Carboxy-2-oxohept-3-enedioate => 2-Hydroxyhepta-2,4-dienedioate. Reaction R04380. No gene is listed for this step.
5) 2-Hydroxyhepta-2,4-dienedioate => 2-Oxohept-3-enedioate. Reaction R04134. No gene is listed for this step.

Catechol ortho-cleavage, catechol => 3-oxoadipate (module M00568, partly present):
1) Catechol => cis,cis-Muconate. Catechol + Oxygen <=> cis,cis-Muconate (R00817, EC 1.13.11.1). Catalysed by catechol 1,2-dioxygenase: BRAD285_7773.
2) cis,cis-Muconate => (S)-5-Oxo-2,5-dihydrofuran-2-acetate. Reaction R06989. No gene is listed for this step.
3) (S)-5-Oxo-2,5-dihydrofuran-2-acetate => 2-Oxo-2,3-dihydrofuran-5-acetate. Reaction R06990. No gene is listed for this step.
4) 2-Oxo-2,3-dihydrofuran-5-acetate => 3-Oxoadipate. 2-Oxo-2,3-dihydrofuran-5-acetate + H2O <=> 3-Oxoadipate (R02991, EC 3.1.1.24). Catalysed by 3-oxoadipate enol-lactonase: catD (BRAD285_2590), BRAD285_5023.

Further reactions:
2-Hydroxymuconate <=> gamma-Oxalocrotonate (R03966, EC 5.3.2.6). Catalysed by 4-oxalocrotonate tautomerase: BRAD285_3155, BRAD285_5360, BRAD285_6007.
2-Hydroxy-2,4-pentadienoate => 4-Hydroxy-2-oxopentanoate. 2-Hydroxy-2,4-pentadienoate + H2O <=> 4-Hydroxy-2-oxopentanoate (R02601, EC 4.2.1.80). Catalysed by 2-keto-4-pentenoate hydratase: putative hydratase/decarboxylase (BRAD285_2196), BRAD285_7461.
2-Hydroxy-5-methyl-cis,cis-muconate <=> 2-Oxo-5-methyl-cis-muconate (R05389, EC 5.3.2.6). Catalysed by 4-oxalocrotonate tautomerase: BRAD285_3155, BRAD285_5360, BRAD285_6007.
trans-Cinnamate => cis-3-(3-Carboxyethenyl)-3,5-cyclohexadiene-1,2-diol. trans-Cinnamate + Oxygen + NADH + H+ <=> cis-3-(3-Carboxyethenyl)-3,5-cyclohexadiene-1,2-diol + NAD+ (R06783, EC 1.14.12.19). Catalysed by 3-phenylpropionate/trans-cinnamate dioxygenase ferredoxin reductase component: camA (BRAD285_4860).
trans-3-Hydroxycinnamate => trans-2,3-Dihydroxycinnamate. trans-3-Hydroxycinnamate + Oxygen + NADH + H+ <=> trans-2,3-Dihydroxycinnamate + H2O + NAD+ (R06787, EC 1.14.13.127). Catalysed by 3-(3-hydroxy-phenyl)propionate hydroxylase: putative FAD-binding monooxygenase (BRAD285_2115), BRAD285_7106.
Toluene => Benzyl alcohol. Benzyl alcohol + 2 Oxidized ferredoxin + H2O <=> Toluene + Oxygen + 2 Reduced ferredoxin + 2 H+ (R02550, EC 1.14.13.-). Catalysed by toluene monooxygenase system protein A: BRAD285_3002; toluene monooxygenase system protein B: BRAD285_3001; toluene monooxygenase system ferredoxin subunit: BRAD285_3000, BRAD285_3721; toluene monooxygenase system protein D: BRAD285_2999; toluene monooxygenase system protein E: BRAD285_2998; toluene monooxygenase electron transfer component: BRAD285_2997.
4-Methylcatechol => 3-Methyl-cis,cis-hexadienedioate. 4-Methylcatechol + Oxygen <=> 3-Methyl-cis,cis-hexadienedioate (R05299, EC 1.13.11.1). Catalysed by catechol 1,2-dioxygenase: BRAD285_7773.
2-Carboxy-2,5-dihydro-5-oxofuran-2-acetate => 2-Oxo-2,3-dihydrofuran-5-acetate. 2-Carboxy-2,5-dihydro-5-oxofuran-2-acetate <=> 2-Oxo-2,3-dihydrofuran-5-acetate + CO2 (R03470, EC 4.1.1.44). Catalysed by 4-carboxymuconolactone decarboxylase: pcaC (BRAD285_1085), BRAD285_6768, BRAD285_6983.
4-Hydroxybenzoate => 3,4-Dihydroxybenzoate. 4-Hydroxybenzoate + Oxygen + NADPH + H+ <=> 3,4-Dihydroxybenzoate + NADP+ + H2O (R01298, EC 1.14.13.2). Catalysed by p-hydroxybenzoate 3-monooxygenase: phbH (BRAD285_4988).
4-Hydroxybenzoate => 4-Hydroxybenzoyl-CoA. ATP + 4-Hydroxybenzoate + CoA <=> AMP + Diphosphate + 4-Hydroxybenzoyl-CoA (R01300, EC 6.2.1.27). Catalysed by 4-hydroxybenzoate-CoA ligase: BRAD285_6939.
Toluene => 3-Cresol. Toluene + Oxygen + NADPH + H+ <=> 3-Cresol + NADP+ + H2O (R03562, EC 1.14.13.-). Catalysed by toluene monooxygenase system protein A: BRAD285_3002; toluene monooxygenase system protein B: BRAD285_3001; toluene monooxygenase system ferredoxin subunit: BRAD285_3000, BRAD285_3721; toluene monooxygenase system protein D: BRAD285_2999; toluene monooxygenase system protein E: BRAD285_2998; toluene monooxygenase electron transfer component: BRAD285_2997.
Toluene => 4-Cresol. Toluene + NADH + H+ + Oxygen <=> 4-Cresol + NAD+ + H2O (R05666, EC 1.14.13.236). Catalysed by toluene monooxygenase system protein A: BRAD285_3002; toluene monooxygenase system protein B: BRAD285_3001; toluene monooxygenase system ferredoxin subunit: BRAD285_3000, BRAD285_3721; toluene monooxygenase system protein D: BRAD285_2999; toluene monooxygenase system protein E: BRAD285_2998; toluene monooxygenase electron transfer component: BRAD285_2997.
2-Hydroxy-5-carboxymethylmuconate semialdehyde => 5-Carboxymethyl-2-hydroxymuconate. 2-Hydroxy-5-carboxymethylmuconate semialdehyde + NADP+ + H2O <=> 5-Carboxymethyl-2-hydroxymuconate + NADPH + H+ (R04419, EC 1.1.1.312). Catalysed by 2-hydroxy-4-carboxymuconate semialdehyde hemiacetal dehydrogenase: ligC.
epsilon-Caprolactone => 6-Hydroxyhexanoic acid. epsilon-Caprolactone + H2O <=> 6-Hydroxyhexanoic acid (R03751, EC 3.1.1.17). Catalysed by gluconolactonase: BRAD285_1543, BRAD285_2486, BRAD285_3508, BRAD285_4754, BRAD285_4864, BRAD285_5841.
2,4-Dichlorophenoxyacetate => 2,4-Dichlorophenol. 2,4-Dichlorophenoxyacetate + 2-Oxoglutarate + Oxygen <=> 2,4-Dichlorophenol + Glyoxylate + Succinate + CO2 (R05419, EC 1.14.11.-). Catalysed by 2,4-dichlorophenoxyacetate dioxygenase: tfdA-like (BRAD285_0597).
2,4-Dichlorophenol => 3,5-Dichlorocatechol. 2,4-Dichlorophenol + Oxygen + NADPH + H+ <=> 3,5-Dichlorocatechol + NADP+ + H2O (R03997, EC 1.14.13.20). Catalysed by 2,4-dichlorophenol 6-monooxygenase: tfdB (BRAD285_6478).
2-Chloromaleylacetate => 2-Maleylacetate. 2-Chloromaleylacetate + NADH <=> 2-Maleylacetate + NAD+ + Cl- (R05355, EC 1.3.1.32). Catalysed by maleylacetate reductase: BRAD285_6484.
4-Chlorophenoxyacetate => 4-Chlorophenol. 4-Chlorophenoxyacetate + 2-Oxoglutarate + Oxygen <=> 4-Chlorophenol + Glyoxylate + Succinate + CO2 (R05493, EC 1.14.11.-). Catalysed by 2,4-dichlorophenoxyacetate dioxygenase: tfdA-like.
4-Chlorophenol => 4-Chlorocatechol. 4-Chlorophenol + Oxygen + NADPH + H+ <=> 4-Chlorocatechol + NADP+ + H2O (R05441, EC 1.14.13.20). Catalysed by 2,4-dichlorophenol 6-monooxygenase: tfdB.
3-(3-Hydroxyphenyl)propanoic acid => 3-(2,3-Dihydroxyphenyl)propanoate. 3-(3-Hydroxyphenyl)propanoic acid + Oxygen + NADH + H+ <=> 3-(2,3-Dihydroxyphenyl)propanoate + H2O + NAD+ (R06786, EC 1.14.13.127). Catalysed by 3-(3-hydroxy-phenyl)propionate hydroxylase: putative FAD-binding monooxygenase, BRAD285_7106.
Phenylpropanoate => cis-3-(Carboxy-ethyl)-3,5-cyclo-hexadiene-1,2-diol. Phenylpropanoate + Oxygen + NADH + H+ <=> cis-3-(Carboxy-ethyl)-3,5-cyclo-hexadiene-1,2-diol + NAD+ (R06782, EC 1.14.12.19). Catalysed by 3-phenylpropionate/trans-cinnamate dioxygenase ferredoxin reductase component: camA.
1-Hydroxymethylnaphthalene => 1-Naphthaldehyde. 1-Hydroxymethylnaphthalene + NAD+ <=> 1-Naphthaldehyde + NADH + H+ (R06917, EC 1.1.1.1). Catalysed by S-(hydroxymethyl)glutathione dehydrogenase / alcohol dehydrogenase: adh (BRAD285_0416), adhC (BRAD285_1747), BRAD285_2060; alcohol dehydrogenase, propanol-preferring: BRAD285_1925, adhA (BRAD285_2601), BRAD285_4024, adh (BRAD285_4892).
(2-Naphthyl)methanol => 2-Naphthaldehyde. (2-Naphthyl)methanol + NAD+ <=> 2-Naphthaldehyde + NADH + H+ (R06927, EC 1.1.1.1). Catalysed by S-(hydroxymethyl)glutathione dehydrogenase / alcohol dehydrogenase: adh, adhC, BRAD285_2060; alcohol dehydrogenase, propanol-preferring: BRAD285_1925, adhA, BRAD285_4024, adh.
2-Bromomaleylacetate => 2-Maleylacetate. 2-Bromomaleylacetate + NADH + H+ <=> 2-Maleylacetate + NAD+ + Bromide (R07781, EC 1.3.1.32). Catalysed by maleylacetate reductase: BRAD285_6484.
